596315.3 (emmamglass/ProbioticsAndWomensHealth): Sulfur metabolism
Organism: Peptostreptococcus stomatis DSM 17678
4 reactions and 5 genes.
The model file names no subsystems; reactions are grouped by the subsystem or pathway that their identifiers have in BiGG, VMH, KEGG or MetaCyc, so a group may be only a fragment of its pathway.
The model names genes by KEGG entries, such as cdc:CD196_1175. These are probably homologs, not this organism's own genes.

- H2O + 3-phosphoadenylylsulfate → Phosphate + APS in the cytosol. 3'-Phospho-5'-Adenylyl Sulfate 3'-Phosphohydrolase (EC 3.1.3.7), encoded by cdc:CD196_1175 or oho:Oweho_1258 or brm:Bmur_0318.
- Alkanesulfonate + O2 + FMNH2 ⇌ H2O + FMN + Sulfite + RCHO in the cytosol. alkanesulfonate, reduced-FMN:oxygen oxidoreductase (EC 1.14.14.5), encoded by pam:PANA_1376.
- HCN + H2S2O3 ⇌ Thiocyanate + H+ + Sulfite in the cytosol. thiosulfate:cyanide sulfurtranserase (EC 2.8.1.1), encoded by phx:KGNDJEFE_01418.
- H2O + O2 + MTTL → H2O2 + Formaldehyde + H+ + H2S in the cytosol. Methanethiol:oxygen oxidoreductase (EC 1.8.3.4), no gene assigned.